Glycolysis / Gluconeogenesis in Bacteroides sp. Phil13
Subsystem of 1929999.0 (lanl/friendlyNets), a genome-scale metabolic model of Bacteroides sp. Phil13. It holds 13 reactions and 19 genes.
The model file names no subsystems; reactions are grouped by the subsystem or pathway that their identifiers have in BiGG, VMH, KEGG or MetaCyc, so a group may be only a fragment of its pathway.

reaction | equation | compartment | EC | gene rule | PMID
rxn00247_c0: ATP:oxaloacetate carboxy-lyase (transphosphorylating;phosphoenolpyruvate-forming) | Oxaloacetate + ATP -> CO2 + Phosphoenolpyruvate + ADP | cytosol | 4.1.1.49 | WP_122142302.1 | -
rxn00459_c0: 2-phospho-D-glycerate hydro-lyase (phosphoenolpyruvate-forming) | 2-Phospho-D-glycerate <-> H2O + Phosphoenolpyruvate | cytosol | 4.2.1.11 | WP_005775910.1 | -
rxn00148_c0: ATP:pyruvate 2-O-phosphotransferase | ATP + Pyruvate -> ADP + Phosphoenolpyruvate + H+ | cytosol | 2.7.1.40 | WP_122142322.1 | -
rxn00781_c0: D-Glyceraldehyde-3-phosphate:NAD+ oxidoreductase(phosphorylating) | NAD + Phosphate + Glyceraldehyde3-phosphate <-> 1,3-Bisphospho-D-glycerate + NADH + H+ | cytosol | 1.2.1.12, 1.2.1.59 | WP_005775699.1 | -
rxn01100_c0: ATP:3-phospho-D-glycerate 1-phosphotransferase | ATP + 3-Phosphoglycerate <-> ADP + 1,3-Bisphospho-D-glycerate | cytosol | 2.7.2.3 | WP_005807633.1 | -
rxn02380_c0: beta-D-Glucose 6-phosphate ketol-isomerase | beta-D-Glucose 6-phosphate <-> D-fructose-6-phosphate | cytosol | 5.3.1.9 | WP_005781398.1 | -
rxn00747_c0: D-glyceraldehyde-3-phosphate aldose-ketose-isomerase | Glyceraldehyde3-phosphate <-> Glycerone-phosphate | cytosol | 5.3.1.1 | WP_005781610.1 | -
rxn01106_c0: 2-Phospho-D-glycerate 2,3-phosphomutase | 2-Phospho-D-glycerate <-> 3-Phosphoglycerate | cytosol | 5.4.2.1, 5.4.2.11, 5.4.2.12 | WP_005779296.1 or WP_005807593.1 | -
rxn00543_c0: Ethanol:NAD+ oxidoreductase | Ethanol + NAD <-> NADH + H+ + Acetaldehyde | cytosol | 1.1.1.1, 1.1.1.71 | WP_122130348.1 or WP_122143316.1 | -
rxn00506_c0: Acetaldehyde:NAD+ oxidoreductase | H2O + NAD + Acetaldehyde -> NADH + Acetate + 2 H+ | cytosol | 1.2.1.3, 1.2.1.5 | WP_005783329.1 | -
rxn00175_c0: Acetate:CoA ligase (AMP-forming) | ATP + CoA + Acetate -> PPi + AMP + Acetyl-CoA + H+ | cytosol | 6.2.1.1 | WP_122142899.1 | -
rxn00011_c0: pyruvate:thiamin diphosphate acetaldehydetransferase (decarboxylating) | Pyruvate + TPP + H+ -> 2-Hydroxyethyl-ThPP + CO2 | cytosol | 1.2.4.1, 2.2.1.6, 4.1.1.1 | WP_005808314.1 and (WP_122142479.1 or WP_220575417.1) | -
rxn01171_c0: D-glucose 1-epimerase | D-Glucose <-> beta-D-Glucose | cytosol | 5.1.3.3 | WP_181996336.1 or WP_122142377.1 or WP_005779199.1 | -

Genes: WP_122142302.1, WP_122142322.1, WP_005775699.1, WP_005783329.1, WP_005781398.1, WP_005781610.1, WP_005807633.1, WP_005779296.1, WP_005807593.1, WP_122130348.1, WP_122143316.1, WP_005808314.1, WP_122142479.1, WP_220575417.1, WP_005775910.1, WP_122142899.1, WP_181996336.1, WP_122142377.1, WP_005779199.1